Histidine metabolism in Bacteroidales bacterium UBA1458
Subsystem of 1950410.0 (lanl/friendlyNets), a genome-scale metabolic model of Bacteroidales bacterium UBA1458. It holds 12 reactions and 12 genes.
The model file names no subsystems; reactions are grouped by the subsystem or pathway that their identifiers have in BiGG, VMH, KEGG or MetaCyc, so a group may be only a fragment of its pathway.

reaction | equation | compartment | EC | gene rule | PMID
5-Amino-2-oxopentanoate:2-oxoglutarate aminotransferase | 2-Oxoglutarate + L-histidinol-phosphate <=> imidazole acetol-phosphate + L-Glutamate | cytosol | 2.6.1.9 | MDA3823002.1 | -
5-Formiminotetrahydrofolate:L-glutamate N-formiminotransferase | L-Glutamate + 5-Formiminotetrahydrofolate <=> Tetrahydrofolate + N-Formimino-L-glutamate | cytosol | 2.1.2.5 | MDA3821467.1 or MDA3821467.1 | -
1-(5-phospho-D-ribosyl)-ATP:diphosphate phospho-alpha-D-ribosyl-transferase | ATP + PRPP => Phosphoribosyl-ATP + PPi + H+ | cytosol | 2.4.2.17 | MDA3823000.1 | -
L-Histidinol-phosphate phosphohydrolase | H2O + L-histidinol-phosphate => L-Histidinol + Phosphate | cytosol | 3.1.3.15 | MDA3821392.1 | -
L-Histidinol:NAD+ oxidoreductase | NAD + L-Histidinol <=> L-Histidinal + NADH + H+ | cytosol | 1.1.1.23 | MDA3822472.1 or MDA3823001.1 | -
L-Histidinal:NAD+ oxidoreductase | H2O + NAD + L-Histidinal => NADH + 2 H+ + L-Histidine | cytosol | 1.1.1.23 | MDA3822472.1 or MDA3823001.1 | -
L-histidine ammonia-lyase (urocanate-forming) | L-Histidine => Urocanate + NH3 | cytosol | 4.3.1.3 | MDA3822280.1 | -
4,5-Dihydro-4-oxo-5-imidazolepropanoate hydro-lyase | H+ + 4-Imidazolone-5-propanoate <=> H2O + Urocanate | cytosol | 4.2.1.49 | MDA3822622.1 or MDA3823828.1 | -
N-(5'-Phospho-D-ribosylformimino)-5-amino-1- (5''-phospho-D-ribosyl)-4-imidazolecarboxamide ketol-isomerase | phosphoribosylformiminoaicar-phosphate + H+ <=> phosphoribulosylformimino-AICAR-phosphate | cytosol | 5.3.1.16 | MDA3821391.1 | -
4-imidazolone-5-propanoate amidohydrolase | 4-Imidazolone-5-propanoate + H2O + H+ => N-Formimino-L-glutamate | cytosol | 3.5.2.7 | MDA3821468.1 | -
Imidazole acetaldehyde:NAD+ oxidoreductase | Imidazole acetaldehyde + H2O + NAD => 4-Imidazoleacetate + NADH + 2 H+ | cytosol | 1.2.1.3 | MDA3824290.1 | -
D-erythro-1-(Imidazol-4-yl)glycerol 3-phosphate hydro-lyase | D-erythro-imidazol-glycerol-phosphate => H2O + imidazole acetol-phosphate | cytosol | 4.2.1.19 | MDA3821392.1 | -

Genes: MDA3823002.1, MDA3822280.1, MDA3823000.1, MDA3821392.1, MDA3822472.1, MDA3823001.1, MDA3821391.1, MDA3821468.1, MDA3824290.1, MDA3822622.1, MDA3823828.1, MDA3821467.1